One subsystem of Path2Models BMID000000141014, a genome-scale metabolic model of Enterobacter asburiae (strain LF7a): 2 reactions and 2 genes.
The model assigns no subsystems; reactions are grouped by the KEGG pathway of their KEGG reaction, so a group may be only a fragment of its pathway. Arrows are two-way because the pipeline did not curate directions.

1. acetaldehyde:NAD+ oxidoreductase (CoA-acetylating), EC 1.2.1.10
   H(+) + NADH(2-) + acetyl-CoA(4-) <=> CoA + acetaldehyde + NAD(+)  (intracellular)
   Genes: Entas_2409

2. 2-Hydroxy-5-methyl-cis,cis-muconate 2-Oxo-5-methyl-cis-muconate isomerase, EC 5.3.2.-
   2-Hydroxy-5-methyl-cis,cis-muconate <=> 5-methyl-2-oxo-3-hexene-1,6-dioate  (intracellular)
   Genes: Entas_2269

Subsystem: Xylene degradation